Carbon fixation pathways in prokaryotes - Arthrobacter sp. U41
KEGG pathway aru00720
Organism: Arthrobacter sp. U41 (Prokaryotes > Bacteria > Actinomycetota > Arthrobacter)
Projected from a reference pathway through KEGG orthologs, so not all of it need apply to this organism.
Class: Metabolism > Energy metabolism

Phosphate acetyltransferase-acetate kinase pathway, acetyl-CoA => acetate (module M00579, complete in this genome)
Step 1: Acetyl-CoA <=> Acetyl phosphate. Acetyl-CoA + Orthophosphate <=> CoA + Acetyl phosphate (R00230, EC 2.3.1.8). Catalysed by phosphate acetyltransferase: ASPU41_02255.
Step 2: Acetyl phosphate <=> Acetate. ATP + Acetate <=> ADP + Acetyl phosphate (R00315, EC 2.7.2.1). Catalysed by acetate kinase: ASPU41_02245.

Reductive citrate cycle (Arnon-Buchanan cycle) (module M00173, partly present)
Step 1: Acetyl-CoA => Pyruvate. Reaction R01196 or R10866. No gene is listed for this step.
Step 2: Pyruvate => Phosphoenolpyruvate. ATP + Pyruvate + H2O <=> AMP + Phosphoenolpyruvate + Orthophosphate (R00199, EC 2.7.9.2). Catalysed by pyruvate, water dikinase: ASPU41_06380, ASPU41_06385, ASPU41_07465, ASPU41_08720.
Step 3: Phosphoenolpyruvate => Oxaloacetate. Orthophosphate + Oxaloacetate <=> H2O + Phosphoenolpyruvate + CO2 (R00345, EC 4.1.1.31). Catalysed by phosphoenolpyruvate carboxylase: ASPU41_08665.
* Alternative to steps 2-3: Pyruvate => Oxaloacetate. ATP + Pyruvate + HCO3- <=> ADP + Orthophosphate + Oxaloacetate (R00344, EC 6.4.1.1). Catalysed by pyruvate carboxylase: ASPU41_13045.
Step 4: Oxaloacetate => (S)-Malate. Reaction R00342. No gene is listed for this step.
Step 5: (S)-Malate <=> Fumarate. (S)-Malate <=> Fumarate + H2O (R01082, EC 4.2.1.2). Catalysed by fumarate hydratase, class II: aspA (ASPU41_11215).
Step 6: Fumarate <=> Succinate. Quinone + Succinate <=> Hydroquinone + Fumarate (R02164, EC 1.3.5.1). Catalysed by succinate dehydrogenase flavoprotein subunit: ASPU41_10955; succinate dehydrogenase iron-sulfur subunit: ASPU41_10950; succinate dehydrogenase cytochrome b subunit: ASPU41_10965; succinate dehydrogenase membrane anchor subunit: ASPU41_10960.
Step 7: Succinate => Succinyl-CoA. ATP + Succinate + CoA <=> ADP + Orthophosphate + Succinyl-CoA (R00405, EC 6.2.1.5). Catalysed by succinyl-CoA synthetase alpha subunit: ASPU41_09600; succinyl-CoA synthetase beta subunit: ASPU41_09595.
Step 8: Succinyl-CoA => 2-Oxoglutarate. Reaction R01197. No gene is listed for this step.
Step 9: 2-Oxoglutarate => Isocitrate. Isocitrate + NADP+ <=> 2-Oxoglutarate + CO2 + NADPH + H+ (R00267, EC 1.1.1.42). Catalysed by isocitrate dehydrogenase: ASPU41_10810.
Step 10: Isocitrate => cis-Aconitate. Isocitrate <=> cis-Aconitate + H2O (R01900, EC 4.2.1.3). Catalysed by aconitate hydratase: acnA (ASPU41_13505).
Step 11: cis-Aconitate => Citrate. Citrate <=> cis-Aconitate + H2O (R01325, EC 4.2.1.3). Catalysed by aconitate hydratase: acnA.
Step 12: Citrate => (3S)-Citryl-CoA. Reaction R01322. No gene is listed for this step.
Step 13: (3S)-Citryl-CoA => Oxaloacetate + Acetyl-CoA. Reaction R00354. No gene is listed for this step.

Further reactions
* Acetyl-CoA => Malonyl-CoA. ATP + Acetyl-CoA + HCO3- <=> ADP + Orthophosphate + Malonyl-CoA (R00742, EC 6.4.1.2). Catalysed by acetyl-CoA carboxylase, biotin carboxylase subunit: ASPU41_03585; acetyl-CoA carboxylase biotin carboxyl carrier protein: ASPU41_03580.
* Acetoacetyl-CoA => Acetyl-CoA. 2 Acetyl-CoA <=> CoA + Acetoacetyl-CoA (R00238, EC 2.3.1.9). Catalysed by acetyl-CoA C-acetyltransferase: ASPU41_00910, ASPU41_06280, ASPU41_08170, ASPU41_11115, ASPU41_15600, ASPU41_15800.
* Formate + Tetrahydrofolate => 10-Formyltetrahydrofolate. Tetrahydrofolate + Formate + ATP <=> ADP + Orthophosphate + 10-Formyltetrahydrofolate (R00943, EC 6.3.4.3). Catalysed by formate--tetrahydrofolate ligase: ASPU41_00515.
* 10-Formyltetrahydrofolate => 5,10-Methenyltetrahydrofolate. 5,10-Methenyltetrahydrofolate + H2O <=> 10-Formyltetrahydrofolate + H+ (R01655, EC 3.5.4.9). Catalysed by methylenetetrahydrofolate dehydrogenase (NADP+) / methenyltetrahydrofolate cyclohydrolase: ASPU41_10490, ASPU41_10900; methenyltetrahydrofolate cyclohydrolase: ASPU41_10495.
* 5,10-Methenyltetrahydrofolate => 5,10-Methylenetetrahydrofolate. 5,10-Methylenetetrahydrofolate + NADP+ <=> 5,10-Methenyltetrahydrofolate + NADPH (R01220, EC 1.5.1.5). Catalysed by methylenetetrahydrofolate dehydrogenase (NADP+) / methenyltetrahydrofolate cyclohydrolase: ASPU41_10490, ASPU41_10900.
* 5,10-Methylenetetrahydrofolate => 5-Methyltetrahydrofolate. 5-Methyltetrahydrofolate + NAD+ <=> 5,10-Methylenetetrahydrofolate + NADH + H+ (R07168, EC 1.5.1.54). Catalysed by methylenetetrahydrofolate reductase (NADH): ASPU41_06355, ASPU41_10480, ASPU41_17565.
* Acetate => Acetyl-CoA. ATP + Acetate + CoA <=> AMP + Diphosphate + Acetyl-CoA (R00235, EC 6.2.1.1). Catalysed by acetyl-CoA synthetase: ASPU41_02680, ASPU41_08090, ASPU41_08225, ASPU41_08315, ASPU41_20740.

Modules complete in this genome
* Phosphate acetyltransferase-acetate kinase pathway, acetyl-CoA => acetate (M00579)
